dTDP-4-O-demethyl-beta-L-noviose biosynthesis in Phycisphaera mikurensis
Subsystem of Phycisphaera-mikurensis (paromita98/RECONSTRUCTION-OF-GENOME-SCALE-METABOLIC-MODEL), a genome-scale metabolic model of Phycisphaera mikurensis. It holds 3 reactions and 2 genes.

- Glucose-1-phosphate + TTP <-> PPi + dTDPglucose in the cytosol. dTTP:alpha-D-glucose-1-phosphate thymidylyltransferase (EC 2.7.7.24), encoded by NC_017080_1_479904_480758.
- dTDPglucose -> H2O + dTDP-4-oxo-6-deoxy-D-glucose in the cytosol. dTDPglucose 4,6-hydro-lyase (EC 4.2.1.46), encoded by NC_017080_1_462757_463713.
- dTDP-4-oxo-6-deoxy-D-glucose <-> dTDP-4-oxo-L-rhamnose in the cytosol. dTDP-4-dehydro-6-deoxy-D-glucose 3,5-epimerase (EC 5.1.3.13), no gene assigned.

Genes: NC_017080_1_479904_480758, NC_017080_1_462757_463713